Fatty acid synthesis in Bacteroides vulgatus mpk (part 1 of 2)
Subsystem of AGORA2 Bacteroides vulgatus mpk, a genome-scale metabolic model of Bacteroides vulgatus mpk, version 2.01. It holds 110 reactions and 24 genes.

- 10-methyl-trans-undec-2-enoyl-ACP + H+ + NADH → 10-methyl-undecanoyl-ACP + NAD+ in the cytosol. 10-methyl-trans-undec-2-enoyl-ACPNAD+ oxidoreductase (A-specific) (EC 1.3.1.9), encoded by Bacteroides_vulgatus_mpk__.RAST.CDS.1449. MetaNetX MNXR27722.
- 10-methyl-undecanoyl-ACP + H+ + Malonyl-[acyl-carrier protein] → 12-methyl-3-oxo-tridecanoyl-ACP + acyl carrier protein + CO2 in the cytosol. 10-methyl-undecanoyl-ACPmalonyl-[acyl-carrier-protein] C-acyltransferase (decarboxylating) (EC 2.3.1.41), encoded by (Bacteroides_vulgatus_mpk__.RAST.CDS.849 or Bacteroides_vulgatus_mpk__.RAST.CDS.851 or Bacteroides_vulgatus_mpk__.RAST.CDS.888) and (Bacteroides_vulgatus_mpk__.RAST.CDS.5040 or Bacteroides_vulgatus_mpk__.RAST.CDS.4282 or Bacteroides_vulgatus_mpk__.RAST.CDS.4281 or Bacteroides_vulgatus_mpk__.RAST.CDS.3684 or Bacteroides_vulgatus_mpk__.RAST.CDS.4283). MetaNetX MNXR47572.
- 12-methyl-3-oxo-tridecanoyl-ACP + H+ + NADPH ⇌ 12-methyl-3-hydroxy-tridecanoyl-ACP + NADP+ in the cytosol. 12-methyl-3-oxo-tridecanoyl-ACPNADP+ oxidoreductase (EC 1.1.1.100), encoded by Bacteroides_vulgatus_mpk__.RAST.CDS.3679 or Bacteroides_vulgatus_mpk__.RAST.CDS.3685 or Bacteroides_vulgatus_mpk__.RAST.CDS.852 or Bacteroides_vulgatus_mpk__.RAST.CDS.3686 or Bacteroides_vulgatus_mpk__.RAST.CDS.4973. MetaNetX MNXR27700.
- acyl carrier protein + CO2 + H2O + Myristoyl-ACP (n-C14:0ACP) + 2 NADP+ → Dodecanoyl-ACP (n-C12:0ACP) + 3 H+ + Malonyl-[acyl-carrier protein] + 2 NADPH in the cytosol. Fatty-acyl-ACP synthase (n-C14:0ACP), reversed, no gene assigned. MetaNetX MNXR55397.
- Dodecanoyl-ACP (n-C12:0ACP) + H+ + Malonyl-[acyl-carrier protein] → 3-Oxotetradecanoyl-[acyl-carrier protein] + acyl carrier protein + CO2 in the cytosol. 3-oxoacyl-[acyl-carrier-protein] synthase (n-C14:0) (EC 2.3.1.41), encoded by ((Bacteroides_vulgatus_mpk__.RAST.CDS.4283 or Bacteroides_vulgatus_mpk__.RAST.CDS.3684 or Bacteroides_vulgatus_mpk__.RAST.CDS.4281 or Bacteroides_vulgatus_mpk__.RAST.CDS.4282 or Bacteroides_vulgatus_mpk__.RAST.CDS.5040) and (Bacteroides_vulgatus_mpk__.RAST.CDS.849 or Bacteroides_vulgatus_mpk__.RAST.CDS.851 or Bacteroides_vulgatus_mpk__.RAST.CDS.888)) or Bacteroides_vulgatus_mpk__.RAST.CDS.843. MetaNetX MNXR81382.
- 3-Oxotetradecanoyl-[acyl-carrier protein] + H+ + NADPH ⇌ (R)-3-Hydroxytetradecanoyl-[acyl-carrier protein] + NADP+ in the cytosol. 3-oxoacyl-[acyl-carrier-protein] reductase (n-C14:0) (EC 1.1.1.100), encoded by Bacteroides_vulgatus_mpk__.RAST.CDS.3686 or Bacteroides_vulgatus_mpk__.RAST.CDS.4973 or Bacteroides_vulgatus_mpk__.RAST.CDS.3679 or Bacteroides_vulgatus_mpk__.RAST.CDS.3685 or Bacteroides_vulgatus_mpk__.RAST.CDS.852. MetaNetX MNXR68185.
- (R)-3-Hydroxytetradecanoyl-[acyl-carrier protein] → H2O + trans-Tetradec-2-enoyl-[acyl-carrier protein] in the cytosol. 3-hydroxyacyl-[acyl-carrier-protein] dehydratase (n-C14:0) (EC 4.2.1.59), no gene assigned. MetaNetX MNXR68170.
- H+ + NADH + trans-Tetradec-2-enoyl-[acyl-carrier protein] → Myristoyl-ACP (n-C14:0ACP) + NAD+ in the cytosol. enoyl-[acyl-carrier-protein] reductase (NADH) (n-C14:0) (EC 1.3.1.9), encoded by Bacteroides_vulgatus_mpk__.RAST.CDS.1449. MetaNetX MNXR68773.
- H+ + Malonyl-[acyl-carrier protein] + Myristoyl-ACP (n-C14:0ACP) → 3-Oxohexadecanoyl-[acyl-carrier protein] + acyl carrier protein + CO2 in the cytosol. 3-oxoacyl-[acyl-carrier-protein] synthase (n-C16:0) (EC 2.3.1.41), encoded by ((Bacteroides_vulgatus_mpk__.RAST.CDS.888 or Bacteroides_vulgatus_mpk__.RAST.CDS.851 or Bacteroides_vulgatus_mpk__.RAST.CDS.849) and (Bacteroides_vulgatus_mpk__.RAST.CDS.4282 or Bacteroides_vulgatus_mpk__.RAST.CDS.5040 or Bacteroides_vulgatus_mpk__.RAST.CDS.4283 or Bacteroides_vulgatus_mpk__.RAST.CDS.4281 or Bacteroides_vulgatus_mpk__.RAST.CDS.3684)) or Bacteroides_vulgatus_mpk__.RAST.CDS.843. MetaNetX MNXR81383.
- 3-Oxohexadecanoyl-[acyl-carrier protein] + H+ + NADPH ⇌ R-3-hydroxypalmitoyl-[acyl-carrier protein] + NADP+ in the cytosol. 3-oxoacyl-[acyl-carrier-protein] reductase (n-C16:0) (EC 1.1.1.100), encoded by Bacteroides_vulgatus_mpk__.RAST.CDS.3679 or Bacteroides_vulgatus_mpk__.RAST.CDS.852 or Bacteroides_vulgatus_mpk__.RAST.CDS.3685 or Bacteroides_vulgatus_mpk__.RAST.CDS.3686 or Bacteroides_vulgatus_mpk__.RAST.CDS.4973. MetaNetX MNXR68186.
- R-3-hydroxypalmitoyl-[acyl-carrier protein] → H2O + trans-Hexadec-2-enoyl-[acyl-carrier protein] in the cytosol. 3-hydroxyacyl-[acyl-carrier-protein] dehydratase (n-C16:0) (EC 4.2.1.59), no gene assigned. MetaNetX MNXR68172.
- H+ + NADH + trans-Hexadec-2-enoyl-[acyl-carrier protein] → NAD+ + Palmitoyl-ACP (n-C16:0ACP) in the cytosol. enoyl-[acyl-carrier-protein] reductase (NADH) (n-C16:0) (EC 1.3.1.9), encoded by Bacteroides_vulgatus_mpk__.RAST.CDS.1449. MetaNetX MNXR74372.
- H+ + Malonyl-[acyl-carrier protein] + Palmitoyl-ACP (n-C16:0ACP) → 3-Oxooctadecanoyl-[acyl-carrier protein] + acyl carrier protein + CO2 in the cytosol. 3-oxoacyl-[acyl-carrier-protein] synthase (n-C18:0) (EC 2.3.1.41), encoded by (Bacteroides_vulgatus_mpk__.RAST.CDS.3684 or Bacteroides_vulgatus_mpk__.RAST.CDS.4281 or Bacteroides_vulgatus_mpk__.RAST.CDS.4283 or Bacteroides_vulgatus_mpk__.RAST.CDS.5040 or Bacteroides_vulgatus_mpk__.RAST.CDS.4282) and (Bacteroides_vulgatus_mpk__.RAST.CDS.888 or Bacteroides_vulgatus_mpk__.RAST.CDS.851 or Bacteroides_vulgatus_mpk__.RAST.CDS.849). MetaNetX MNXR79893.
- 3-Oxooctadecanoyl-[acyl-carrier protein] + H+ + NADPH ⇌ (R)-3-Hydroxyoctadecanoyl-[acyl-carrier protein] + NADP+ in the cytosol. 3-oxoacyl-[acyl-carrier-protein] reductase (n-C18:0) (EC 1.1.1.100), encoded by Bacteroides_vulgatus_mpk__.RAST.CDS.4973 or Bacteroides_vulgatus_mpk__.RAST.CDS.3686 or Bacteroides_vulgatus_mpk__.RAST.CDS.3685 or Bacteroides_vulgatus_mpk__.RAST.CDS.852 or Bacteroides_vulgatus_mpk__.RAST.CDS.3679. MetaNetX MNXR27735.
- (R)-3-Hydroxyoctadecanoyl-[acyl-carrier protein] → H2O + trans-octadec-2-enoyl-[acyl-carrier protein] in the cytosol. 3-hydroxyacyl-[acyl-carrier-protein] dehydratase (n-C18:0) (EC 4.2.1.59), no gene assigned. MetaNetX MNXR27736.
- H+ + NADH + trans-octadec-2-enoyl-[acyl-carrier protein] → NAD+ + Octadecanoyl-ACP (n-C18:0ACP) in the cytosol. enoyl-[acyl-carrier-protein] reductase (NADH) (n-C18:0) (EC 1.3.1.9), encoded by Bacteroides_vulgatus_mpk__.RAST.CDS.1449. MetaNetX MNXR27738.
- H+ + Malonyl-[acyl-carrier protein] + Octanoyl-ACP (n-C8:0ACP) → 3-Oxodecanoyl-[acyl-carrier protein] + acyl carrier protein + CO2 in the cytosol. 3-oxoacyl-[acyl-carrier-protein] synthase (n-C10:0) (EC 2.3.1.41), encoded by ((Bacteroides_vulgatus_mpk__.RAST.CDS.851 or Bacteroides_vulgatus_mpk__.RAST.CDS.849 or Bacteroides_vulgatus_mpk__.RAST.CDS.888) and (Bacteroides_vulgatus_mpk__.RAST.CDS.4282 or Bacteroides_vulgatus_mpk__.RAST.CDS.5040 or Bacteroides_vulgatus_mpk__.RAST.CDS.4283 or Bacteroides_vulgatus_mpk__.RAST.CDS.3684 or Bacteroides_vulgatus_mpk__.RAST.CDS.4281)) or Bacteroides_vulgatus_mpk__.RAST.CDS.843. MetaNetX MNXR81380.
- 3-Oxodecanoyl-[acyl-carrier protein] + H+ + NADPH ⇌ (R)-3-Hydroxydecanoyl-[acyl-carrier protein] + NADP+ in the cytosol. 3-oxoacyl-[acyl-carrier-protein] reductase (n-C10:0) (EC 1.1.1.100), encoded by Bacteroides_vulgatus_mpk__.RAST.CDS.852 or Bacteroides_vulgatus_mpk__.RAST.CDS.3685 or Bacteroides_vulgatus_mpk__.RAST.CDS.3679 or Bacteroides_vulgatus_mpk__.RAST.CDS.4973 or Bacteroides_vulgatus_mpk__.RAST.CDS.3686. MetaNetX MNXR68183.
- (R)-3-Hydroxydecanoyl-[acyl-carrier protein] → H2O + trans-Dec-2-enoyl-[acyl-carrier protein] in the cytosol. 3-hydroxyacyl-[acyl-carrier-protein] dehydratase (n-C10:0) (EC 4.2.1.59), no gene assigned. MetaNetX MNXR68167.
- H+ + NADH + trans-Dec-2-enoyl-[acyl-carrier protein] → Decanoyl-ACP (n-C10:0ACP) + NAD+ in the cytosol. enoyl-[acyl-carrier-protein] reductase (NADH) (n-C10:0) (EC 1.3.1.9), encoded by Bacteroides_vulgatus_mpk__.RAST.CDS.1449. MetaNetX MNXR68768.
- Decanoyl-ACP (n-C10:0ACP) + H+ + Malonyl-[acyl-carrier protein] → 3-Oxododecanoyl-[acyl-carrier protein] + acyl carrier protein + CO2 in the cytosol. 3-oxoacyl-[acyl-carrier-protein] synthase (n-C12:0) (EC 2.3.1.41), encoded by ((Bacteroides_vulgatus_mpk__.RAST.CDS.4282 or Bacteroides_vulgatus_mpk__.RAST.CDS.5040 or Bacteroides_vulgatus_mpk__.RAST.CDS.4283 or Bacteroides_vulgatus_mpk__.RAST.CDS.4281 or Bacteroides_vulgatus_mpk__.RAST.CDS.3684) and (Bacteroides_vulgatus_mpk__.RAST.CDS.888 or Bacteroides_vulgatus_mpk__.RAST.CDS.851 or Bacteroides_vulgatus_mpk__.RAST.CDS.849)) or Bacteroides_vulgatus_mpk__.RAST.CDS.843. MetaNetX MNXR81381.
- 3-Oxododecanoyl-[acyl-carrier protein] + H+ + NADPH ⇌ (R)-3-Hydroxydodecanoyl-[acyl-carrier protein] + NADP+ in the cytosol. 3-oxoacyl-[acyl-carrier-protein] reductase (n-C12:0) (EC 1.1.1.100), encoded by Bacteroides_vulgatus_mpk__.RAST.CDS.4973 or Bacteroides_vulgatus_mpk__.RAST.CDS.3686 or Bacteroides_vulgatus_mpk__.RAST.CDS.3685 or Bacteroides_vulgatus_mpk__.RAST.CDS.852 or Bacteroides_vulgatus_mpk__.RAST.CDS.3679. MetaNetX MNXR68184.
- (R)-3-Hydroxydodecanoyl-[acyl-carrier protein] → H2O + trans-Dodec-2-enoyl-[acyl-carrier protein] in the cytosol. 3-hydroxyacyl-[acyl-carrier-protein] dehydratase (n-C12:0) (EC 4.2.1.59), no gene assigned. MetaNetX MNXR68168.
- H+ + NADH + trans-Dodec-2-enoyl-[acyl-carrier protein] → Dodecanoyl-ACP (n-C12:0ACP) + NAD+ in the cytosol. enoyl-[acyl-carrier-protein] reductase (NADH) (n-C12:0) (EC 1.3.1.9), encoded by Bacteroides_vulgatus_mpk__.RAST.CDS.1449. MetaNetX MNXR68770.
- 10-methyl-dodecanoyl-ACP + H+ + Malonyl-[acyl-carrier protein] → 12-methyl-3-oxo-tetra-decanoyl-ACP + acyl carrier protein + CO2 in the cytosol. 10-methyl-dodecanoyl-ACPmalonyl-[acyl-carrier-protein] C-acyltransferase (decarboxylating) (EC 2.3.1.41), encoded by (Bacteroides_vulgatus_mpk__.RAST.CDS.4283 or Bacteroides_vulgatus_mpk__.RAST.CDS.4281 or Bacteroides_vulgatus_mpk__.RAST.CDS.3684 or Bacteroides_vulgatus_mpk__.RAST.CDS.4282 or Bacteroides_vulgatus_mpk__.RAST.CDS.5040) and (Bacteroides_vulgatus_mpk__.RAST.CDS.849 or Bacteroides_vulgatus_mpk__.RAST.CDS.851 or Bacteroides_vulgatus_mpk__.RAST.CDS.888). MetaNetX MNXR47558.
- 12-methyl-3-oxo-tetra-decanoyl-ACP + H+ + NADPH ⇌ 12-methyl-3-hydroxy-tetra-decanoyl-ACP + NADP+ in the cytosol. 12-methyl-3-oxo-tetra-decanoyl-ACPNADP+ oxidoreductase (EC 1.1.1.100), encoded by Bacteroides_vulgatus_mpk__.RAST.CDS.4973 or Bacteroides_vulgatus_mpk__.RAST.CDS.3686 or Bacteroides_vulgatus_mpk__.RAST.CDS.3685 or Bacteroides_vulgatus_mpk__.RAST.CDS.852 or Bacteroides_vulgatus_mpk__.RAST.CDS.3679. MetaNetX MNXR27650.
- 12-methyl-3-hydroxy-tetra-decanoyl-ACP → 12-methyl-trans-tetra-dec-2-enoyl-ACP + H2O in the cytosol. 12-methyl-3-hydroxy-tetra-decanoyl-ACP hydro-lyase (EC 4.2.1.59), no gene assigned. MetaNetX MNXR27651.
- 12-methyl-trans-tetra-dec-2-enoyl-ACP + H+ + NADH → 12-methyl-tetra-decanoyl-ACP + NAD+ in the cytosol. 12-methyl-trans-tetra-dec-2-enoyl-ACPNAD+ oxidoreductase (A-specific) (EC 1.3.1.9), encoded by Bacteroides_vulgatus_mpk__.RAST.CDS.1449. MetaNetX MNXR27711.
- 12-methyl-tetra-decanoyl-ACP + H+ + Malonyl-[acyl-carrier protein] → 14-methyl-3-oxo-hexa-decanoyl-ACP + acyl carrier protein + CO2 in the cytosol. 12-methyl-tetra-decanoyl-ACPmalonyl-[acyl-carrier-protein] C-acyltransferase (decarboxylating) (EC 2.3.1.41), encoded by (Bacteroides_vulgatus_mpk__.RAST.CDS.851 or Bacteroides_vulgatus_mpk__.RAST.CDS.849 or Bacteroides_vulgatus_mpk__.RAST.CDS.888) and (Bacteroides_vulgatus_mpk__.RAST.CDS.3684 or Bacteroides_vulgatus_mpk__.RAST.CDS.4281 or Bacteroides_vulgatus_mpk__.RAST.CDS.4283 or Bacteroides_vulgatus_mpk__.RAST.CDS.5040 or Bacteroides_vulgatus_mpk__.RAST.CDS.4282). MetaNetX MNXR47559.
- 14-methyl-3-oxo-hexa-decanoyl-ACP + H+ + NADPH ⇌ 14-methyl-3-hydroxy-hexa-decanoyl-ACP + NADP+ in the cytosol. 14-methyl-3-oxo-hexa-decanoyl-ACPNADP+ oxidoreductase (EC 1.1.1.100), encoded by Bacteroides_vulgatus_mpk__.RAST.CDS.3679 or Bacteroides_vulgatus_mpk__.RAST.CDS.852 or Bacteroides_vulgatus_mpk__.RAST.CDS.3685 or Bacteroides_vulgatus_mpk__.RAST.CDS.3686 or Bacteroides_vulgatus_mpk__.RAST.CDS.4973. MetaNetX MNXR27654.
- 14-methyl-3-hydroxy-hexa-decanoyl-ACP → 14-methyl-trans-hexa-dec-2-enoyl-ACP + H2O in the cytosol. 14-methyl-3-hydroxy-hexa-decanoyl-ACP hydro-lyase (EC 4.2.1.59), no gene assigned. MetaNetX MNXR27655.
- 14-methyl-trans-hexa-dec-2-enoyl-ACP + H+ + NADH → 14-methyl-hexa-decanoyl-ACP + NAD+ in the cytosol. 14-methyl-trans-hexa-dec-2-enoyl-ACPNAD+ oxidoreductase (A-specific) (EC 1.3.1.9), encoded by Bacteroides_vulgatus_mpk__.RAST.CDS.1449. MetaNetX MNXR27712.
- 11-methyl-dodecanoyl-ACP + H+ + Malonyl-[acyl-carrier protein] → 13-methyl-3-oxo-tetra-decanoyl-ACP + acyl carrier protein + CO2 in the cytosol. 11-methyl-dodecanoyl-ACPmalonyl-[acyl-carrier-protein] C-acyltransferase (decarboxylating) (EC 2.3.1.41), encoded by (Bacteroides_vulgatus_mpk__.RAST.CDS.4282 or Bacteroides_vulgatus_mpk__.RAST.CDS.5040 or Bacteroides_vulgatus_mpk__.RAST.CDS.4283 or Bacteroides_vulgatus_mpk__.RAST.CDS.3684 or Bacteroides_vulgatus_mpk__.RAST.CDS.4281) and (Bacteroides_vulgatus_mpk__.RAST.CDS.851 or Bacteroides_vulgatus_mpk__.RAST.CDS.849 or Bacteroides_vulgatus_mpk__.RAST.CDS.888). MetaNetX MNXR47565.
- 13-methyl-3-oxo-tetra-decanoyl-ACP + H+ + NADPH ⇌ 13-methyl-3-hydroxy-tetra-decanoyl-ACP + NADP+ in the cytosol. 13-methyl-3-oxo-tetra-decanoyl-ACPNADP+ oxidoreductase (EC 1.1.1.100), encoded by Bacteroides_vulgatus_mpk__.RAST.CDS.3686 or Bacteroides_vulgatus_mpk__.RAST.CDS.4973 or Bacteroides_vulgatus_mpk__.RAST.CDS.3679 or Bacteroides_vulgatus_mpk__.RAST.CDS.852 or Bacteroides_vulgatus_mpk__.RAST.CDS.3685. MetaNetX MNXR27675.
- 13-methyl-3-hydroxy-tetra-decanoyl-ACP → 13-methyl-trans-tetra-dec-2-enoyl-ACP + H2O in the cytosol. 13-methyl-3-hydroxy-tetra-decanoyl-ACP hydro-lyase (EC 4.2.1.59), no gene assigned. MetaNetX MNXR27676.
- 13-methyl-trans-tetra-dec-2-enoyl-ACP + H+ + NADH → 13-methyl-tetra-decanoyl-ACP + NAD+ in the cytosol. 13-methyl-trans-tetra-dec-2-enoyl-ACPNAD+ oxidoreductase (A-specific) (EC 1.3.1.9), encoded by Bacteroides_vulgatus_mpk__.RAST.CDS.1449. MetaNetX MNXR27717.
- 13-methyl-tetra-decanoyl-ACP + H+ + Malonyl-[acyl-carrier protein] → 15-methyl-3-oxo-hexa-decanoyl-ACP + acyl carrier protein + CO2 in the cytosol. 13-methyl-tetra-decanoyl-ACPmalonyl-[acyl-carrier-protein] C-acyltransferase (decarboxylating) (EC 2.3.1.41), encoded by (Bacteroides_vulgatus_mpk__.RAST.CDS.5040 or Bacteroides_vulgatus_mpk__.RAST.CDS.4282 or Bacteroides_vulgatus_mpk__.RAST.CDS.4281 or Bacteroides_vulgatus_mpk__.RAST.CDS.3684 or Bacteroides_vulgatus_mpk__.RAST.CDS.4283) and (Bacteroides_vulgatus_mpk__.RAST.CDS.888 or Bacteroides_vulgatus_mpk__.RAST.CDS.851 or Bacteroides_vulgatus_mpk__.RAST.CDS.849). MetaNetX MNXR47566.
- 15-methyl-3-oxo-hexa-decanoyl-ACP + H+ + NADPH ⇌ 15-methyl-3-hydroxy-hexa-decanoyl-ACP + NADP+ in the cytosol. 15-methyl-3-oxo-hexa-decanoyl-ACPNADP+ oxidoreductase (EC 1.1.1.100), encoded by Bacteroides_vulgatus_mpk__.RAST.CDS.4973 or Bacteroides_vulgatus_mpk__.RAST.CDS.3686 or Bacteroides_vulgatus_mpk__.RAST.CDS.3685 or Bacteroides_vulgatus_mpk__.RAST.CDS.852 or Bacteroides_vulgatus_mpk__.RAST.CDS.3679. MetaNetX MNXR27679.
- 15-methyl-3-hydroxy-hexa-decanoyl-ACP → 15-methyl-trans-hexa-dec-2-enoyl-ACP + H2O in the cytosol. 15-methyl-3-hydroxy-hexa-decanoyl-ACP hydro-lyase (EC 4.2.1.59), no gene assigned. MetaNetX MNXR27680.
- 15-methyl-trans-hexa-dec-2-enoyl-ACP + H+ + NADH → 15-methyl-hexa-decanoyl-ACP + NAD+ in the cytosol. 15-methyl-trans-hexa-dec-2-enoyl-ACPNAD+ oxidoreductase (A-specific) (EC 1.3.1.9), encoded by Bacteroides_vulgatus_mpk__.RAST.CDS.1449. MetaNetX MNXR27718.
- 12-methyl-tridecanoyl-ACP + H+ + Malonyl-[acyl-carrier protein] → 14-methyl-3-oxo-pentadecanoyl-ACP + acyl carrier protein + CO2 in the cytosol. 12-methyl-tridecanoyl-ACPmalonyl-[acyl-carrier-protein] C-acyltransferase (decarboxylating) (EC 2.3.1.41), encoded by (Bacteroides_vulgatus_mpk__.RAST.CDS.851 or Bacteroides_vulgatus_mpk__.RAST.CDS.849 or Bacteroides_vulgatus_mpk__.RAST.CDS.888) and (Bacteroides_vulgatus_mpk__.RAST.CDS.3684 or Bacteroides_vulgatus_mpk__.RAST.CDS.4281 or Bacteroides_vulgatus_mpk__.RAST.CDS.4283 or Bacteroides_vulgatus_mpk__.RAST.CDS.5040 or Bacteroides_vulgatus_mpk__.RAST.CDS.4282). MetaNetX MNXR47573.
- 14-methyl-3-oxo-pentadecanoyl-ACP + H+ + NADPH ⇌ 14-methyl-3-hydroxy-pentadecanoyl-ACP + NADP+ in the cytosol. 14-methyl-3-oxo-pentadecanoyl-ACPNADP+ oxidoreductase (EC 1.1.1.100), encoded by Bacteroides_vulgatus_mpk__.RAST.CDS.4973 or Bacteroides_vulgatus_mpk__.RAST.CDS.3686 or Bacteroides_vulgatus_mpk__.RAST.CDS.852 or Bacteroides_vulgatus_mpk__.RAST.CDS.3685 or Bacteroides_vulgatus_mpk__.RAST.CDS.3679. MetaNetX MNXR27704.
- 2-methylpropionyl-ACP,isobutyryl-ACP + H+ + Malonyl-[acyl-carrier protein] → 4-methyl-3-oxo-pentanoyl-ACP + acyl carrier protein + CO2 in the cytosol. 2-methylpropionyl-ACPmalonyl-[acyl-carrier-protein] C-acyltransferase (decarboxylating) (EC 2.3.1.41), encoded by (Bacteroides_vulgatus_mpk__.RAST.CDS.888 or Bacteroides_vulgatus_mpk__.RAST.CDS.849 or Bacteroides_vulgatus_mpk__.RAST.CDS.851) and (Bacteroides_vulgatus_mpk__.RAST.CDS.4282 or Bacteroides_vulgatus_mpk__.RAST.CDS.5040 or Bacteroides_vulgatus_mpk__.RAST.CDS.4283 or Bacteroides_vulgatus_mpk__.RAST.CDS.4281 or Bacteroides_vulgatus_mpk__.RAST.CDS.3684). MetaNetX MNXR47568.
- 4-methyl-3-oxo-pentanoyl-ACP + H+ + NADPH ⇌ 4-methyl-3-hydroxy-pentanoyl-ACP + NADP+ in the cytosol. 4-methyl-3-oxo-pentanoyl-ACPNADP+ oxidoreductase (EC 1.1.1.100), encoded by Bacteroides_vulgatus_mpk__.RAST.CDS.852 or Bacteroides_vulgatus_mpk__.RAST.CDS.3685 or Bacteroides_vulgatus_mpk__.RAST.CDS.3679 or Bacteroides_vulgatus_mpk__.RAST.CDS.4973 or Bacteroides_vulgatus_mpk__.RAST.CDS.3686. MetaNetX MNXR27684.
- 3-methylbutanoyl-ACP,isovaleryl-ACP + H+ + Malonyl-[acyl-carrier protein] → 5-methyl-3-oxo-hexanoyl-ACP + acyl carrier protein + CO2 in the cytosol. 3-methylbutanoyl-ACPmalonyl-[acyl-carrier-protein] C-acyltransferase (decarboxylating) (EC 2.3.1.41), encoded by (Bacteroides_vulgatus_mpk__.RAST.CDS.4282 or Bacteroides_vulgatus_mpk__.RAST.CDS.5040 or Bacteroides_vulgatus_mpk__.RAST.CDS.4283 or Bacteroides_vulgatus_mpk__.RAST.CDS.3684 or Bacteroides_vulgatus_mpk__.RAST.CDS.4281) and (Bacteroides_vulgatus_mpk__.RAST.CDS.888 or Bacteroides_vulgatus_mpk__.RAST.CDS.851 or Bacteroides_vulgatus_mpk__.RAST.CDS.849). MetaNetX MNXR47561.
- 5-methyl-3-oxo-hexanoyl-ACP + H+ + NADPH ⇌ 5-methyl-3-hydroxy-hexanoyl-ACP + NADP+ in the cytosol. 5-methyl-3-oxo-hexanoyl-ACPNADP+ oxidoreductase (EC 1.1.1.100), encoded by Bacteroides_vulgatus_mpk__.RAST.CDS.4973 or Bacteroides_vulgatus_mpk__.RAST.CDS.3686 or Bacteroides_vulgatus_mpk__.RAST.CDS.852 or Bacteroides_vulgatus_mpk__.RAST.CDS.3685 or Bacteroides_vulgatus_mpk__.RAST.CDS.3679. MetaNetX MNXR27659.
- 5-methyl-3-hydroxy-hexanoyl-ACP → 5-methyl-trans-hex-2-enoyl-ACP + H2O in the cytosol. 5-methyl-3-hydroxy-hexanoyl-ACP hydro-lyase (EC 4.2.1.59), no gene assigned. MetaNetX MNXR27660.
- 5-methyl-trans-hex-2-enoyl-ACP + H+ + NADH → 5-methyl-hexanoyl-ACP + NAD+ in the cytosol. 5-methyl-trans-hex-2-enoyl-ACPNAD+ oxidoreductase (A-specific) (EC 1.3.1.9), encoded by Bacteroides_vulgatus_mpk__.RAST.CDS.1449. MetaNetX MNXR27713.
- 5-methyl-hexanoyl-ACP + H+ + Malonyl-[acyl-carrier protein] → 7-methyl-3-oxo-octanoyl-ACP + acyl carrier protein + CO2 in the cytosol. 5-methyl-hexanoyl-ACPmalonyl-[acyl-carrier-protein] C-acyltransferase (decarboxylating) (EC 2.3.1.41), encoded by (Bacteroides_vulgatus_mpk__.RAST.CDS.5040 or Bacteroides_vulgatus_mpk__.RAST.CDS.4282 or Bacteroides_vulgatus_mpk__.RAST.CDS.4281 or Bacteroides_vulgatus_mpk__.RAST.CDS.3684 or Bacteroides_vulgatus_mpk__.RAST.CDS.4283) and (Bacteroides_vulgatus_mpk__.RAST.CDS.851 or Bacteroides_vulgatus_mpk__.RAST.CDS.849 or Bacteroides_vulgatus_mpk__.RAST.CDS.888). MetaNetX MNXR47562.
- 7-methyl-3-oxo-octanoyl-ACP + H+ + NADPH ⇌ 7-methyl-3-hydroxy-octanoyl-ACP + NADP+ in the cytosol. 7-methyl-3-oxo-octanoyl-ACPNADP+ oxidoreductase (EC 1.1.1.100), encoded by Bacteroides_vulgatus_mpk__.RAST.CDS.852 or Bacteroides_vulgatus_mpk__.RAST.CDS.3685 or Bacteroides_vulgatus_mpk__.RAST.CDS.3679 or Bacteroides_vulgatus_mpk__.RAST.CDS.4973 or Bacteroides_vulgatus_mpk__.RAST.CDS.3686. MetaNetX MNXR27663.
- 7-methyl-3-hydroxy-octanoyl-ACP → 7-methyl-trans-oct-2-enoyl-ACP + H2O in the cytosol. 7-methyl-3-hydroxy-octanoyl-ACP hydro-lyase (EC 4.2.1.59), no gene assigned. MetaNetX MNXR27664.
- 7-methyl-trans-oct-2-enoyl-ACP + H+ + NADH → 7-methyl-octanoyl-ACP + NAD+ in the cytosol. 7-methyl-trans-oct-2-enoyl-ACPNAD+ oxidoreductase (A-specific) (EC 1.3.1.9), encoded by Bacteroides_vulgatus_mpk__.RAST.CDS.1449. MetaNetX MNXR27714.
- 7-methyl-octanoyl-ACP + H+ + Malonyl-[acyl-carrier protein] → 9-methyl-3-oxo-decanoyl-ACP + acyl carrier protein + CO2 in the cytosol. 7-methyl-octanoyl-ACPmalonyl-[acyl-carrier-protein] C-acyltransferase (decarboxylating) (EC 2.3.1.41), encoded by (Bacteroides_vulgatus_mpk__.RAST.CDS.849 or Bacteroides_vulgatus_mpk__.RAST.CDS.851 or Bacteroides_vulgatus_mpk__.RAST.CDS.888) and (Bacteroides_vulgatus_mpk__.RAST.CDS.4283 or Bacteroides_vulgatus_mpk__.RAST.CDS.3684 or Bacteroides_vulgatus_mpk__.RAST.CDS.4281 or Bacteroides_vulgatus_mpk__.RAST.CDS.4282 or Bacteroides_vulgatus_mpk__.RAST.CDS.5040). MetaNetX MNXR47563.
- 9-methyl-3-oxo-decanoyl-ACP + H+ + NADPH ⇌ 9-methyl-3-hydroxy-decanoyl-ACP + NADP+ in the cytosol. 9-methyl-3-oxo-decanoyl-ACPNADP+ oxidoreductase (EC 1.1.1.100), encoded by Bacteroides_vulgatus_mpk__.RAST.CDS.3685 or Bacteroides_vulgatus_mpk__.RAST.CDS.852 or Bacteroides_vulgatus_mpk__.RAST.CDS.3679 or Bacteroides_vulgatus_mpk__.RAST.CDS.4973 or Bacteroides_vulgatus_mpk__.RAST.CDS.3686. MetaNetX MNXR27667.
- 9-methyl-3-hydroxy-decanoyl-ACP → 9-methyl-trans-dec-2-enoyl-ACP + H2O in the cytosol. 9-methyl-3-hydroxy-decanoyl-ACP hydro-lyase (EC 4.2.1.59), no gene assigned. MetaNetX MNXR27668.
- 9-methyl-trans-dec-2-enoyl-ACP + H+ + NADH → 9-methyl-decanoyl-ACP + NAD+ in the cytosol. 9-methyl-trans-dec-2-enoyl-ACPNAD+ oxidoreductase (A-specific) (EC 1.3.1.9), encoded by Bacteroides_vulgatus_mpk__.RAST.CDS.1449. MetaNetX MNXR27715.
- 9-methyl-decanoyl-ACP + H+ + Malonyl-[acyl-carrier protein] → 11-methyl-3-oxo-dodecanoyl-ACP + acyl carrier protein + CO2 in the cytosol. 9-methyl-decanoyl-ACPmalonyl-[acyl-carrier-protein] C-acyltransferase (decarboxylating) (EC 2.3.1.41), encoded by (Bacteroides_vulgatus_mpk__.RAST.CDS.851 or Bacteroides_vulgatus_mpk__.RAST.CDS.849 or Bacteroides_vulgatus_mpk__.RAST.CDS.888) and (Bacteroides_vulgatus_mpk__.RAST.CDS.4281 or Bacteroides_vulgatus_mpk__.RAST.CDS.3684 or Bacteroides_vulgatus_mpk__.RAST.CDS.4283 or Bacteroides_vulgatus_mpk__.RAST.CDS.5040 or Bacteroides_vulgatus_mpk__.RAST.CDS.4282). MetaNetX MNXR47564.